photorespiration II in an organism or community that the file does not name
Subsystem of GCA_000011065.1 (dienerlab/2026_strain_course), a genome-scale metabolic model of an organism or community that the file does not name. It holds 7 reactions and 8 genes.

1. Glycolate:NAD+ oxidoreductase, EC 1.1.1.29
   NAD + Glycolate => H+ + Glyoxalate + NADH  (cytosol)
   Genes: AE015928_1_1241

2. D-Glycerate:NAD+ 2-oxidoreductase, EC 1.1.1.81
   NAD + Glycerate <=> H+ + NADH + Hydroxypyruvate  (cytosol)
   Genes: AE015928_1_1241

3. ATP:(R)-glycerate 2-phosphotransferase, EC 2.7.1.165
   ATP + Glycerate => H+ + ADP + 2-Phospho-D-glycerate  (cytosol)
   Genes: AE015928_1_1474

4. 2-Phospho-D-glycerate 2,3-phosphomutase, EC 5.4.2.12
   2-Phospho-D-glycerate <=> 3-Phosphoglycerate  (cytosol)
   Genes: AE015928_1_1138 or AE015928_1_1702 or AE015928_1_2461 or AE015928_1_3506

5. 5,10-Methylenetetrahydrofolate:glycine hydroxymethyltransferase, EC 2.1.2.1
   H2O + Glycine + 5-10-Methylenetetrahydrofolate <=> L-Serine + Tetrahydrofolate  (cytosol)
   Genes: AE015928_1_757

6. 5,10-methylenetetrahydromethanopterin:glycine hydroxymethyltransferase, EC 2.1.2.1
   L-Serine + H4MPT => H2O + Glycine + 5,10-Methylenetetrahydromethanopterin  (cytosol)
   Genes: AE015928_1_757 Closed in the default model.

7. glycine synthase, EC 1.4.4.2
   NAD + Glycine + Tetrahydrofolate => CO2 + NADH + NH3 + 5-10-Methylenetetrahydrofolate  (cytosol)
   Genes: AE015928_1_1176

Genes: AE015928_1_1241, AE015928_1_757, AE015928_1_1176, AE015928_1_1138, AE015928_1_1702, AE015928_1_2461, AE015928_1_3506, AE015928_1_1474